# Nitrogen cycle - Methylorubrum extorquens PA1
KEGG pathway mex01310
Organism: Methylorubrum extorquens PA1 (Prokaryotes > Bacteria > Alphaproteobacteria > Methylorubrum)
The steps and any description are KEGG's general ones. This genome's genes are matched to them by orthology.
Class: Pathway map

This map is essentially the same as map00910 Nitrogen metabolism, but an emphasis here is how chemical compounds are transformed as a biogeochemical cycle and how different microorganisms are involved in specific transformation processes represented by KEGG module M numbers. They include: nitrogen fixation of converting atmospheric nitrogen to ammonia by diazotrophs, such as Rhizobium and Klebsiella, nitrification or oxidation of ammonia to nitrite and nitrate by denitrifying bacteria, such as Nitrosospira, denitrification or reduction of nitrate ultimately to molecular nitrogen by denitrifying bacteria, such as Pseudomonas, dissimilatory nitrate reduction from nitrate to ammonia by many bacteria including Enterobacteria, and annamox or anaerobic ammonium oxidation for conversion of nitrite and ammonium ion directly to molecular nitrogen by certain Planctomycetota. In the nitrogen cycle, eukaryotes are involved only in the energy-consuming assimilatory nitrate reduction. More details of organism groups responsible for each transformation step can be viewed from Taxonomy mapping.

Assimilatory nitrate reduction, nitrate => ammonia (module M00531, complete in this genome):
1) Nitrate => Nitrite. Nitrite + Acceptor + H2O <=> Nitrate + Reduced acceptor (R00798, EC 1.7.99.-). Catalysed by assimilatory nitrate reductase catalytic subunit: Mext_3222.
2) Nitrite => Ammonia. Ammonia + 2 H2O + 6 Oxidized ferredoxin <=> Nitrite + 6 Reduced ferredoxin + 6 H+ (R00790, EC 1.7.7.1). Catalysed by ferredoxin-nitrite reductase: Mext_4492. Alternatively: Ammonia + 3 NAD+ + 2 H2O <=> Nitrite + 3 NADH + 3 H+ (R00787, EC 1.7.1.4). Catalysed by nitrite reductase [NAD(P)H] large subunit: Mext_4493. Alternatively: Ammonia + 3 NADP+ + 2 H2O <=> Nitrite + 3 NADPH + 3 H+ (R00789, EC 1.7.1.4). Catalysed by nitrite reductase [NAD(P)H] large subunit: Mext_4493.

Modules complete in this genome:
- Assimilatory nitrate reduction, nitrate => ammonia (M00531)
